Cholesterol metabolism in Mycobacterium avium subsp paratuberculosis JQ5
Subsystem of AGORA2 Mycobacterium avium subsp paratuberculosis JQ5, a genome-scale metabolic model of Mycobacterium avium subsp paratuberculosis JQ5, version 2.01. It holds 4 reactions and 7 genes.
Reactions are grouped by the subsystem they have in other AGORA2 strains.

- Dimethylallyl diphosphate + Isopentenyl diphosphate -> Geranyl diphosphate + Diphosphate in the cytoplasm. Dimethylallyltranstransferase (EC 2.5.1.1), encoded by unknown genes and (GYW_RS0109130 or GYW_RS0114695 or GYW_RS0100770) and unknown gene.
- Geranyl diphosphate + Isopentenyl diphosphate -> Farnesyl diphosphate + Diphosphate in the cytoplasm. Geranyltranstransferase (EC 2.5.1.10), encoded by GYW_RS0107940 or unknown genes and (GYW_RS0109130 or GYW_RS0100770 or GYW_RS0114695)).
- Farnesyl diphosphate + Isopentenyl diphosphate -> 2-trans,6-trans,10-trans-geranylgeranyl diphosphate(3-) + Diphosphate in the cytoplasm. Farnesyltranstransferase (EC 2.5.1.29), encoded by GYW_RS0107940 or GYW_RS0109130 or GYW_RS0100770 or GYW_RS0114695 or GYW_RS0114685 or WP_003874968.1.
- H+ + NADH + O2 + squalene -> (S)-2,3-epoxysqualene + H2O + NAD+ in the cytoplasm. Squalene epoxidase (nad[c]), encoded by WP_003874401.1.

Genes: GYW_RS0109130, GYW_RS0114695, GYW_RS0100770, GYW_RS0107940, GYW_RS0114685, WP_003874968.1, WP_003874401.1